Cardiolipin Biosynthesis CL(10:0/16:0/i-19:0/a-25:0) (SMP0178347)

Organism: Homo sapiens
Category: Metabolic

Summary:
Cardiolipin (CL) is an important component of the inner mitochondrial membrane where it constitutes about 20% of the total lipid composition. It is essential for the optimal function of numerous enzymes that are involved in mitochondrial energy metabolism (Wikipedia). Cardiolipin biosynthesis occurs mainly in the mitochondria, but there also exists an alternative synthesis route for CDP-diacylglycerol that takes place in the endoplasmic reticulum. This second route may supplement this pathway. All membrane-localized enzymes are coloured dark green in the image. First, dihydroxyacetone phosphate (or glycerone phosphate) from glycolysis is used by the cytosolic enzyme glycerol-3-phosphate dehydrogenase [NAD(+)] to synthesize sn-glycerol 3-phosphate. Second, the mitochondrial outer membrane enzyme glycerol-3-phosphate acyltransferase esterifies an acyl-group to the sn-1 position of sn-glycerol 3-phosphate to form 1-acyl-sn-glycerol 3-phosphate (lysophosphatidic acid or LPA). Third, the enzyme 1-acyl-sn-glycerol-3-phosphate acyltransferase converts LPA into phosphatidic acid (PA or 1,2-diacyl-sn-glycerol 3-phosphate) by esterifying an acyl-group to the sn-2 position of the glycerol backbone. PA is then transferred to the inner mitochondrial membrane to continue cardiolipin synthesis. Fourth, magnesium-dependent phosphatidate cytidylyltransferase catalyzes the conversion of PA into CDP-diacylglycerol. Fifth, CDP-diacylglycerol--glycerol-3-phosphate 3-phosphatidyltransferase synthesizes phosphatidylglycerophosphate (PGP). Sixth, phosphatidylglycerophosphatase and protein-tyrosine phosphatase dephosphorylates PGP to form phosphatidylglycerol (PG). Last, cardiolipin synthase catalyzes the synthesis of cardiolipin by transferring a phosphatidyl group from a second CDP-diacylglycerol to PG. It requires a divalent metal cation cofactor.

Proteins:
Glycerol-3-phosphate dehydrogenase [NAD(+)], cytoplasmic (GPD1, P21695); 1-Acyl-sn-glycerol-3-phosphate acyltransferase epsilon (AGPAT5, Q9NUQ2); Phosphatidate cytidylyltransferase 2 (CDS2, O95674); CDP-diacylglycerol--glycerol-3-phosphate 3-phosphatidyltransferase, mitochondrial (PGS1, Q32NB8); Phosphatidylglycerophosphatase and protein-tyrosine phosphatase 1 (PTPMT1, Q8WUK0); Cardiolipin synthase (CRLS1, Q9UJA2); Glycerol-3-phosphate acyltransferase

Genes in the diagram:
GPAM

Metabolites:
CDP-DG(10:0/16:0); CDP-DG(i-19:0/a-25:0); Coenzyme A; Cytidine monophosphate; Cytidine triphosphate; Decanoyl-CoA; Dihydroxyacetone phosphate; Glycerol 3-phosphate; Hydrogen Ion; LysoPA(10:0/0:0); NAD; NADH; PA(10:0/16:0); PG(16:0/16:0); PGP(10:0/16:0); Phosphate; Pyrophosphate; Water

Reactions among these elements:
1. Dihydroxyacetone phosphate + NADH => Glycerol 3-phosphate + NAD; catalyst: Glycerol-3-phosphate dehydrogenase [NAD(+)], cytoplasmic (GPD1)
2. Decanoyl-CoA + Glycerol 3-phosphate => Coenzyme A + LysoPA(10:0/0:0); catalyst: Glycerol-3-phosphate acyltransferase (GPAM), glycerol-3-phosphate acyltransferase

References:
PMID 16678169, PMID 21173190, PMID 22409430, PMID 18238778, PMID 24549054, PMID 7772607, PMID 14702039, PMID 17974005